One subsystem of Path2Models BMID000000141447, a genome-scale metabolic model of Clostridium acetobutylicum (strain ATCC 824 / DSM 792 / JCM 1419 / LMG 5710 / VKM B-1787): 2 reactions and 2 genes.
The model assigns no subsystems; reactions are grouped by the KEGG pathway of their KEGG reaction, so a group may be only a fragment of its pathway. Arrows are two-way because the pipeline did not curate directions.

1. Chloroacetic acid halidohydrolase, EC 3.8.1.10, 3.8.1.2, 3.8.1.3, 3.8.1.9
   H(+) + glycolate + Cl(-) ⇌ chloroacetate + H2O  (intracellular)
   Genes: CA_C1776

2. 2-Chloro-2,5-dihydro-5-oxofuran-2-acetate lyase (decyclizing), EC 5.5.1.7
   H(+) + 3-chloro-cis,cis-muconate(2-) ⇌ (2-chloro-5-oxo-2,5-dihydro-2-furyl)acetate  (intracellular)
   Genes: MetaCyc_GJIH_214_MONOMER

Subsystem: Chlorocyclohexane and chlorobenzene degradation